One subsystem of AGORA2 Blautia torques ERR1022404, a genome-scale metabolic model of Blautia torques ERR1022404, version 2.01: 4 reactions and 13 genes.

1. Acetoacetyl Coenzyme A:Acetate Coa-Transferase, EC 6.2.1.16
   Acetoacetate + ATP + CoA -> Acetoacetyl-CoA + AMP + Diphosphate  (cytosol)
   Genes: (ERR1022404.contigs.RAST.CDS.4399 or ERR1022404.contigs.RAST.CDS.1894 or ERR1022404.contigs.RAST.CDS.5680 or ERR1022404.contigs.RAST.CDS.2529 or ERR1022404.contigs.RAST.CDS.340 or ERR1022404.contigs.RAST.CDS.1895) and unknown gene

2. 2-Oxobutanoate formate lyase, EC 2.3.1.54
   2-Oxobutanoate + CoA -> Formate + Propanoyl-CoA  (cytosol)
   Genes: ERR1022404.contigs.RAST.CDS.3199 or ERR1022404.contigs.RAST.CDS.5943 or ERR1022404.contigs.RAST.CDS.5363

3. Phosphate acetyltransferase, EC 2.3.1.8
   phosphate + Propanoyl-CoA -> CoA + Propanoyl phosphate  (cytosol)
   Genes: ERR1022404.contigs.RAST.CDS.5853 or ERR1022404.contigs.RAST.CDS.2733

4. Propionate kinase, EC 2.7.2.1
   ADP + Propanoyl phosphate <-> ATP + Propionate  (cytosol)
   Genes: ERR1022404.contigs.RAST.CDS.2923 or ERR1022404.contigs.RAST.CDS.5854

Subsystem: Propanoate metabolism